One subsystem of model_modified (SysBioChalmers/EnzymeConstrained_humanModels), a genome-scale metabolic model of Homo sapiens: 64 reactions and 48 genes.

1. HMR_3809, EC 2.1.3.3
   citrulline + H+ + Pi <-> carbamoyl-phosphate + ornithine  (mitochondria)
   Genes: OTC
   Evidence: PMID 12788037, 893420

2. HMR_3807, EC 2.6.1.13
   AKG + ornithine <-> glutamate + L-glutamate 5-semialdehyde  (mitochondria)
   Genes: OAT
   Evidence: PMID 11465067, 3816496, 6819292

3. HMR_3806, EC 1.5.1.12
   glutamate + 2 H+ + NADH <-> H2O + L-glutamate 5-semialdehyde + NAD+  (mitochondria)
   Genes: ALDH4A1
   Evidence: PMID 1286669, 2211729

4. HMR_3820, EC 1.5.1.12
   1-pyrroline-5-carboxylate + H+ + H2O <-> L-glutamate 5-semialdehyde  (mitochondria)
   Genes: ALDH4A1
   Evidence: PMID 1286669, 2211729, 8621661

5. HMR_3895, EC 2.7.2.11
   ATP + glutamate -> ADP + glutamyl-5-phosphate  (mitochondria)
   Genes: ALDH18A1
   Evidence: PMID 10736367, 8761662

6. HMR_3897, EC 1.2.1.41
   glutamyl-5-phosphate + H+ + NADPH -> L-glutamate 5-semialdehyde + NADP+ + Pi  (mitochondria)
   Genes: ALDH18A1
   Evidence: PMID 10736367, 8761662

7. HMR_3956, EC 4.2.1.1
   CO2 + H2O -> H+ + HCO3-  (mitochondria)
   Genes: CA5B

8. HMR_4073, EC 4.1.1.50
   H+ + SAM -> CO2 + S-adenosylmethioninamine  (cytosol)
   Genes: AMD1
   Evidence: PMID 1764068

9. HMR_4075, EC 2.5.1.16
   putrescine + S-adenosylmethioninamine -> 5-methylthioadenosine + H+ + spermidine  (cytosol)
   Genes: SRM
   Evidence: PMID 2730590, 3109311

10. HMR_5384, EC 2.4.2.28
   5-methylthioadenosine + Pi -> adenine + methylthioribose-1p  (cytosol)
   Genes: MTAP
   Evidence: PMID 1903946, 415762, 5378381, 7732755

11. HMR_4077, EC 2.5.1.16, 2.5.1.22
   S-adenosylmethioninamine + spermidine -> 5-methylthioadenosine + H+ + spermine  (cytosol)
   Genes: SMS or SRM
   Evidence: PMID 2730590, 3109311

12. HMR_6929, EC 2.3.1.57
   CoA + H+ + N1-acetylspermine <-> acetyl-CoA + spermine  (cytosol)
   Genes: SAT1 or SAT2
   Evidence: PMID 10978316

13. HMR_6938, EC 2.3.1.57
   CoA + H+ + N1-acetylspermidine <-> acetyl-CoA + spermidine  (cytosol)
   Genes: SAT1 or SAT2
   Evidence: PMID 10978316

14. HMR_6956
   CoA + H+ + N1,N12-diacetylspermine <-> acetyl-CoA + N1-acetylspermine  (cytosol)

15. HMR_8603, EC 2.3.1.57
   acetyl-CoA + putrescine -> CoA + H+ + N-acetylputrescine  (cytosol)
   Genes: SAT1 or SAT2

16. HMR_8604, EC 1.4.3.4
   H2O + N-acetylputrescine + O2 -> H+ + H2O2 + N4-acetylaminobutanal + NH3  (cytosol)
   Genes: AOC1 or MAOB or AOC3 or AOC2 or MAOA

17. HMR_6941, EC 1.4.3.6, 1.4.3.21, 1.4.3.22
   H2O + O2 + spermidine -> H+ + H2O2 + NH3 + spermidine monoaldehyde 1  (cytosol)
   Genes: AOC1 or AOC3 or AOC2
   Evidence: PMID 10047787, 7040832

18. HMR_6947, EC 1.4.3.6, 1.4.3.21, 1.4.3.22
   H2O + O2 + spermidine monoaldehyde 1 -> H+ + H2O2 + NH3 + spermidine dialdehyde  (cytosol)
   Genes: AOC1 or AOC3 or AOC2
   Evidence: PMID 7040832, 10047787

19. HMR_6944, EC 1.4.3.6, 1.4.3.21, 1.4.3.22
   H2O + O2 + spermidine -> H+ + H2O2 + NH3 + spermidine monoaldehyde 2  (cytosol)
   Genes: AOC1 or AOC3 or AOC2
   Evidence: PMID 7040832, 10047787

20. HMR_6950, EC 1.4.3.6, 1.4.3.21, 1.4.3.22
   H2O + O2 + spermidine monoaldehyde 2 -> H+ + H2O2 + NH3 + spermidine dialdehyde  (cytosol)
   Genes: AOC1 or AOC3 or AOC2
   Evidence: PMID 10047787, 7040832

21. HMR_6965, EC 2.5.1.46
   dehydrospermidine + H+ + NADH <-> NAD+ + spermidine  (cytosol)
   Genes: DHPS
   Evidence: PMID 9188485

22. HMR_6931, EC 1.4.3.6, 1.4.3.21, 1.4.3.22
   H2O + O2 + spermine -> H+ + H2O2 + NH3 + spermine monoaldehyde  (cytosol)
   Genes: AOC1 or AOC3 or AOC2
   Evidence: PMID 7040832, 10047787

23. HMR_4190, EC 1.14.13.39
   arginine + H+ + NADPH + O2 <-> H2O + N-(omega)-hydroxyarginine + NADP+  (cytosol)
   Genes: NOS2 or NOS1 or NOS3
   Evidence: PMID 11125020, 7515853

24. L-Ornithine Carboxy-Lyase (Putrescine-Forming), EC 4.1.1.17
   H+ + ornithine -> CO2 + putrescine  (extracellular)
   Genes: ODC1
   Evidence: PMID 10623504, 15670771, 6853503, 8608396

25. HMR_4583, EC 2.1.1.2
   creatine + H+ + SAH <-> guanidinoacetate + SAM  (cytosol)
   Genes: GAMT
   Evidence: PMID 11165387, 12969151, 13192118, 15465786, 8547310

26. HMR_6942, EC 1.4.3.6, 1.4.3.21, 1.4.3.22
   H2O + O2 + spermidine -> H+ + H2O2 + NH3 + spermidine monoaldehyde 1  (extracellular)
   Genes: AOC1 or AOC3 or AOC2
   Evidence: PMID 10047787, 7040832

27. HMR_6945, EC 1.4.3.6, 1.4.3.21, 1.4.3.22
   H2O + O2 + spermidine -> H+ + H2O2 + NH3 + spermidine monoaldehyde 2  (extracellular)
   Genes: AOC1 or AOC3 or AOC2
   Evidence: PMID 7040832, 10047787

28. HMR_6951, EC 1.4.3.6, 1.4.3.21, 1.4.3.22
   H2O + O2 + spermidine monoaldehyde 2 -> H+ + H2O2 + NH3 + spermidine dialdehyde  (extracellular)
   Genes: AOC1 or AOC3 or AOC2
   Evidence: PMID 10047787, 7040832

29. HMR_6957
   CoA + H+ + N1,N12-diacetylspermine <-> acetyl-CoA + N1-acetylspermine  (peroxisome)

30. HMR_6930, EC 2.3.1.57
   CoA + H+ + N1-acetylspermine <-> acetyl-CoA + spermine  (peroxisome)
   Genes: SAT1 or SAT2
   Evidence: PMID 10978316

31. HMR_6939, EC 2.3.1.57
   CoA + H+ + N1-acetylspermidine <-> acetyl-CoA + spermidine  (peroxisome)
   Genes: SAT1 or SAT2
   Evidence: PMID 10978316

32. HMR_6943, EC 1.4.3.6, 1.4.3.21, 1.4.3.22
   H2O + O2 + spermidine -> H+ + H2O2 + NH3 + spermidine monoaldehyde 1  (peroxisome)
   Genes: AOC1 or AOC3 or AOC2
   Evidence: PMID 10047787, 7040832

33. HMR_6946, EC 1.4.3.6, 1.4.3.21, 1.4.3.22
   H2O + O2 + spermidine -> H+ + H2O2 + NH3 + spermidine monoaldehyde 2  (peroxisome)
   Genes: AOC1 or AOC3 or AOC2
   Evidence: PMID 7040832, 10047787

34. HMR_6933, EC 1.4.3.6, 1.4.3.21, 1.4.3.22
   H2O + O2 + spermine -> H+ + H2O2 + NH3 + spermine monoaldehyde  (peroxisome)
   Genes: AOC1 or AOC3 or AOC2
   Evidence: PMID 7040832, 10047787

35. HMR_6936, EC 1.4.3.6, 1.4.3.21, 1.4.3.22
   H2O + O2 + spermine monoaldehyde -> H+ + H2O2 + NH3 + spermine dialdehyde  (peroxisome)
   Genes: AOC1 or AOC3 or AOC2
   Evidence: PMID 10047787, 7040832

36. HMR_6959, EC 1.5.3.13, 1.5.3.16
   H2O + N1-acetylspermine + O2 -> acetamidopropanal + H2O2 + spermidine  (peroxisome)
   Genes: SMOX or PAOX
   Evidence: PMID 11454677, 9359869

37. HMR_6963, EC 1.5.3.13, 1.5.3.16
   H2O + N1,N12-diacetylspermine + O2 -> acetamidopropanal + H2O2 + N1-acetylspermidine  (cytosol)
   Genes: SMOX or PAOX
   Evidence: PMID 11454677, 9359869

38. HMR_6964, EC 1.5.3.13, 1.5.3.16
   H2O + N1,N12-diacetylspermine + O2 -> acetamidopropanal + H2O2 + N1-acetylspermidine  (peroxisome)
   Genes: SMOX or PAOX
   Evidence: PMID 11454677, 9359869

39. HMR_6966, EC 2.5.1.46
   1,3-diaminopropane + 1-pyrroline <-> dehydrospermidine  (cytosol)
   Genes: DHPS
   Evidence: PMID 9188485

40. HMR_8425, EC 3.5.1.14
   H2O + N-acetylornithine <-> acetate + ornithine  (cytosol)
   Genes: ABHD14A-ACY1 or ACY1

41. HMR_4212, EC 4.1.1.17
   H+ + ornithine -> CO2 + putrescine  (cytosol)
   Genes: ODC1
   Evidence: PMID 10623504, 15670771, 6853503, 8608396

42. HMR_8427, EC 2.7.3.2
   ADP + creatine-phosphate + H+ <-> ATP + creatine  (mitochondria)
   Genes: CKM or CKMT2 or CKB or CKMT1A or CKMT1B

43. HMR_8432, EC 1.5.8.3
   FAD + sarcosine + THF -> 5,10-methylene-THF + FADH2 + glycine  (mitochondria)
   Genes: SARDH

44. HMR_8608, EC 1.4.3.3
   D-proline + O2 -> 1-pyrroline-2-carboxylate + H+ + H2O2  (cytosol)
   Genes: DAO

45. HMR_3819, EC 1.5.1.12
   1-pyrroline-5-carboxylate + H+ + H2O <-> L-glutamate 5-semialdehyde  (cytosol)
   Genes: ALDH4A1

46. HMR_3833, EC 1.5.1.2
   1-pyrroline-5-carboxylate + 2 H+ + NADPH -> NADP+ + proline  (cytosol)
   Genes: PYCR3 or PYCR2 or PYCR1 or LEFTY1
   Evidence: PMID 12514185, 2722838, 3768405, 6250440

47. HMR_8610, EC 1.5.99.8
   FAD + proline -> 1-pyrroline-5-carboxylate + FADH2 + H+  (cytosol)
   Genes: PRODH2

48. HMR_3835, EC 1.5.1.2
   1-pyrroline-5-carboxylate + 2 H+ + NADH -> NAD+ + proline  (cytosol)
   Genes: PYCR3 or PYCR2 or PYCR1 or LEFTY1
   Evidence: PMID 12376638, 12514185, 16730026, 3768405, 6250440, 9003320

49. HMR_3837, EC 1.5.1.2
   1-pyrroline-5-carboxylate + 2 H+ + NADH -> NAD+ + proline  (mitochondria)
   Genes: PYCR3 or PYCR2 or PYCR1 or LEFTY1

50. HMR_3838, EC 1.5.99.8
   1-pyrroline-5-carboxylate + H+ + ubiquinol <-> proline + ubiquinone  (mitochondria)
   Genes: PRODH or PRODH2
   Evidence: PMID 18506409

51. L-Proline, 2-Oxoglutarate:Oxygen Oxidoreductase (4-Hydroxylating), EC 1.14.11.2
   AKG + O2 + proline -> CO2 + succinate + trans-4-hydroxy-L-proline  (mitochondria)
   Genes: P4HA2 or P4HA1 or P4HA3

52. HMR_4779, EC 1.5.1.2
   NAD+ + trans-4-hydroxy-L-proline -> 2 H+ + L-1-pyrroline-3-hydroxy-5-carboxylate + NADH  (mitochondria)
   Genes: PYCR3 or PYCR2 or PYCR1 or LEFTY1
   Evidence: PMID 12514185, 3768405, 6250440, 675382

53. HMR_4784, EC 1.5.1.12
   2 H2O + L-1-pyrroline-3-hydroxy-5-carboxylate + NAD+ -> H+ + L-erythro-4-hydroxyglutamate + NADH  (mitochondria)
   Genes: ALDH4A1
   Evidence: PMID 1286669, 15535970, 2211729

54. HMR_4786, EC 2.6.1.1, 2.6.1.23
   AKG + L-erythro-4-hydroxyglutamate -> 4-hydroxy-2-oxoglutarate + glutamate  (mitochondria)
   Genes: GOT1 or GOT2

55. HMR_4787, EC 4.1.3.16
   4-hydroxy-2-oxoglutarate -> glyoxalate + pyruvate  (mitochondria)
   Genes: HOGA1

56. HMR_8097, EC 1.5.1.12
   2 H+ + L-erythro-4-hydroxyglutamate + NADH <-> H2O + L-4-hydroxyglutamate semialdehyde + NAD+  (mitochondria)
   Genes: ALDH4A1

57. HMR_8096, EC 1.5.1.12
   H+ + H2O + L-1-pyrroline-3-hydroxy-5-carboxylate <-> L-4-hydroxyglutamate semialdehyde  (mitochondria)
   Genes: ALDH4A1

58. HMR_8098, EC 2.6.1.21
   L-erythro-4-hydroxyglutamate + OAA -> 4-hydroxy-2-oxoglutarate + aspartate  (mitochondria)
   Genes: GOT2

59. HMR_4785, EC 1.5.1.12
   2 H2O + L-1-pyrroline-3-hydroxy-5-carboxylate + NADP+ -> H+ + L-erythro-4-hydroxyglutamate + NADPH  (mitochondria)
   Genes: ALDH4A1
   Evidence: PMID 1286669, 2211729

60. HMR_4781, EC 1.5.1.2
   NADP+ + trans-4-hydroxy-L-proline -> 2 H+ + L-1-pyrroline-3-hydroxy-5-carboxylate + NADPH  (mitochondria)
   Genes: PYCR3 or PYCR2 or PYCR1 or LEFTY1
   Evidence: PMID 12514185, 3768405, 6250440, 675382

61. HMR_8611, EC 1.5.99.8
   FAD + proline -> 1-pyrroline-5-carboxylate + FADH2 + H+  (mitochondria)
   Genes: PRODH or PRODH2

62. HMR_8609, EC 1.5.1.2
   1-pyrroline-5-carboxylate + 2 H+ + NADPH -> NADP+ + proline  (mitochondria)
   Genes: PYCR3 or PYCR2 or PYCR1 or LEFTY1

63. HMR_4606, EC 6.3.2.11
   4-aminobutyrate + ATP + histidine -> AMP + 2 H+ + homocarnosine + PPi  (cytosol)
   Genes: CARNS1
   Evidence: PMID 448355, 487087

64. HMR_4607, EC 3.4.13.18, 3.4.13.20
   H+ + H2O + homocarnosine -> 4-aminobutyrate + histidine  (cytosol)
   Genes: CNDP2 or CNDP1
   Evidence: PMID 2334521, 4026801

Genes: ALDH4A1, OAT, OTC, PYCR3, PYCR2, PYCR1, LEFTY1, PRODH, PRODH2, ALDH18A1, CA5B, AMD1, SRM, SMS, NOS2, NOS1, NOS3, ODC1, GAMT, CARNS1, CNDP2, CNDP1, P4HA2, P4HA1, P4HA3, GOT1, GOT2, HOGA1, MTAP, SAT1, SAT2, AOC1, AOC3, AOC2, SMOX, PAOX, DHPS, ABHD14A-ACY1, ACY1, CKM, CKMT2, CKB, CKMT1A, CKMT1B, SARDH, MAOB, MAOA, DAO

Subsystem: Arginine and proline metabolism